One subsystem of ModelinRefCondition_4abz_c (bgoli/cbmpy-dev), a genome-scale metabolic model of an organism or community that the file does not name: 23 reactions.
The model file names no subsystems; reactions are grouped by the subsystem or pathway that their identifiers have in BiGG, VMH, KEGG or MetaCyc, so a group may be only a fragment of its pathway.

1. Phosphatidate phosphatase (n-C18_3)
   H2O + 1,2-dioctadec-6-9-12-trienoyl-sn-glycerol 3-phosphate -> Phosphate + 1,2-Diacyl-sn-glycerol (dioctadec-6-9-12-trienoyl, n-C18_3)  (cytosol)

2. UDPgalactose_1,2-diacylglycerol 3-beta-D-galactosyltransferase (n-C18_3)
   UDPgalactose + 1,2-Diacyl-sn-glycerol (dioctadec-6-9-12-trienoyl, n-C18_3) -> H+ + UDP + 1,2-Diacyl-3-beta-D-galactosyl-sn-glycerol (n-C18_3)  (cytosol)

3. digalactosyldiacylglycerol synthase (n-C18_3)
   UDPgalactose + 1,2-Diacyl-3-beta-D-galactosyl-sn-glycerol (n-C18_3) -> UDP + Digalactosyl-diacylglycerol(n-C18_3)  (cytosol)

4. Phosphatidate phosphatase (n-C18_1)
   H2O + 1,2-dioctadec-9-enoyl-sn-glycerol 3-phosphate -> Phosphate + 1,2-Diacyl-sn-glycerol (dioctadec-9-enoyl, n-C18_1)  (cytosol)

5. UDPgalactose_1,2-diacylglycerol 3-beta-D-galactosyltransferase (n-C18_1)
   UDPgalactose + 1,2-Diacyl-sn-glycerol (dioctadec-9-enoyl, n-C18_1) -> H+ + UDP + 1,2-Diacyl-3-beta-D-galactosyl-sn-glycerol (n-C18_1)  (cytosol)

6. digalactosyldiacylglycerol synthase (n-C18_1)
   UDPgalactose + 1,2-Diacyl-3-beta-D-galactosyl-sn-glycerol (n-C18_1) -> UDP + Digalactosyl-diacylglycerol(n-C18_1)  (cytosol)

7. Phosphatidate phosphatase (n-C18_4)
   H2O + 1,2-dioctadec-6-9-12-15-tetraenoyl-sn-glycerol 3-phosphate -> Phosphate + 1,2-Diacyl-sn-glycerol (dioctadec-6-9-12-15-tetraenoyl, n-C18_4)  (cytosol)

8. UDPgalactose_1,2-diacylglycerol 3-beta-D-galactosyltransferase (n-C18_4)
   UDPgalactose + 1,2-Diacyl-sn-glycerol (dioctadec-6-9-12-15-tetraenoyl, n-C18_4) -> H+ + UDP + 1,2-Diacyl-3-beta-D-galactosyl-sn-glycerol (n-C18_4)  (cytosol)

9. digalactosyldiacylglycerol synthase (n-C18_4)
   UDPgalactose + 1,2-Diacyl-3-beta-D-galactosyl-sn-glycerol (n-C18_4) -> UDP + Digalactosyl-diacylglycerol(n-C18_4)  (cytosol)

10. Phosphatidate phosphatase (n-C18_2)
   H2O + 1,2-dioctadec-9-12-dienoyl-sn-glycerol 3-phosphate -> Phosphate + 1,2-Diacyl-sn-glycerol (dioctadec-9-12-dienoyl, n-C18_2)  (cytosol)

11. UDPgalactose_1,2-diacylglycerol 3-beta-D-galactosyltransferase (n-C18_2)
   UDPgalactose + 1,2-Diacyl-sn-glycerol (dioctadec-9-12-dienoyl, n-C18_2) -> H+ + UDP + 1,2-Diacyl-3-beta-D-galactosyl-sn-glycerol (n-C18_2)  (cytosol)

12. digalactosyldiacylglycerol synthase (n-C18_2)
   UDPgalactose + 1,2-Diacyl-3-beta-D-galactosyl-sn-glycerol (n-C18_2) -> UDP + Digalactosyl-diacylglycerol(n-C18_2)  (cytosol)

13. UDPgalactose_1,2-diacylglycerol 3-beta-D-galactosyltransferase (n-C16_0)
   UDPgalactose + 1,2-Diacyl-sn-glycerol (dihexadecanoyl, n-C16_0) -> H+ + 1,2-Diacyl-3-beta-D-galactosyl-sn-glycerol (n-C16) + UDP  (cytosol)

14. digalactosyldiacylglycerol synthase (n-C16_0)
   UDPgalactose + 1,2-Diacyl-3-beta-D-galactosyl-sn-glycerol (n-C16) -> Digalactosyl-diacylglycerol(n-C16) + UDP  (cytosol)

15. UDPgalactose_1,2-diacylglycerol 3-beta-D-galactosyltransferase (n-C16_1)
   UDPgalactose + 1,2-Diacyl-sn-glycerol (dihexadec-9-enoyl, n-C16_1) -> H+ + UDP + 1,2-Diacyl-3-beta-D-galactosyl-sn-glycerol (n-C16_1)  (cytosol)

16. digalactosyldiacylglycerol synthase (n-C16_1)
   UDPgalactose + 1,2-Diacyl-3-beta-D-galactosyl-sn-glycerol (n-C16_1) -> UDP + Digalactosyl-diacylglycerol(n-C16_1)  (cytosol)

17. UDPgalactose_1,2-diacylglycerol 3-beta-D-galactosyltransferase (n-C18_1)
   UDPgalactose + 1,2-Diacyl-sn-glycerol (dioctadec-11-enoyl, n-C18_1) -> H+ + UDP + 1,2-Diacyl-3-beta-D-galactosyl-sn-glycerol (n-C18_1)  (cytosol)

18. digalactosyldiacylglycerol synthase (n-C18_1)
   UDPgalactose + 1,2-Diacyl-3-beta-D-galactosyl-sn-glycerol (n-C18_1) -> UDP + Digalactosyl-diacylglycerol(n-C18_1)  (cytosol)

19. UDPgalactose_1,2-diacylglycerol 3-beta-D-galactosyltransferase (n-C18_0)
   UDPgalactose + 1,2-Diacyl-sn-glycerol (dioctadecanoyl, n-C18_0) -> H+ + UDP + 1,2-Diacyl-3-beta-D-galactosyl-sn-glycerol (n-C18_0)  (cytosol)

20. digalactosyldiacylglycerol synthase (n-C18_0)
   UDPgalactose + 1,2-Diacyl-3-beta-D-galactosyl-sn-glycerol (n-C18_0) -> UDP + Digalactosyl-diacylglycerol(n-C18_0)  (cytosol)

21. Phosphatidate phosphatase (n-C18_3)
   H2O + 1,2-dioctadec-9-12-15-trienoyl-sn-glycerol 3-phosphate -> Phosphate + 1,2-Diacyl-sn-glycerol (dioctadec-9-12-15-trienoyl, n-C18_3)  (cytosol)

22. UDPgalactose_1,2-diacylglycerol 3-beta-D-galactosyltransferase (n-C18_3)
   UDPgalactose + 1,2-Diacyl-sn-glycerol (dioctadec-9-12-15-trienoyl, n-C18_3) -> H+ + UDP + 1,2-Diacyl-3-beta-D-galactosyl-sn-glycerol (n-C18_3)  (cytosol)

23. digalactosyldiacylglycerol synthase (n-C18_3)
   UDPgalactose + 1,2-Diacyl-3-beta-D-galactosyl-sn-glycerol (n-C18_3) -> UDP + Digalactosyl-diacylglycerol(n-C18_3)  (cytosol)

Subsystem: Galactolipids metabolism